AGORA2 Streptococcus agalactiae MRI Z1 023: Cell wall biosynthesis
Organism: Streptococcus agalactiae MRI Z1 023
61 reactions and 35 genes.

1. R07384
   CMP + 2 proton + Plasmenylethanolamine ⇌ 1-Alkenyl-2-acylglycerol + CDP-ethanolamine(1-)  (cytosol)
   Genes: WP_000480019.1 or SAG0141_RS119915

2. CDP-glycerol polyglycerophosphate glycerophosphotransferase
   N-Acetyl-beta-D-mannosaminyl-1,4-N-acetyl-D- glucosaminyldiphosphoundecaprenol + 45 CDPglycerol ⇌ 45 CMP + 45 proton + Prenol-45n teichoic acid  (cytosol)

3. D-alanine-polyphosphoribitol ligase
   45 D-alanine + 45 ATP + Prenol-45n teichoic acid → 45 AMP + 45 Water + 45 Diphosphate + Prenol-45n teichoic acid-alanine substituted  (cytosol)
   Genes: SAG0141_RS117360 and SAG0141_RS117350 and (dltC [WP_000351975.1] or SAG0141_RS117355) and SAG0141_RS117365

4. Teichoic acid D-alanine substituted export
   Peptidoglycan polymer (n-1 subunits) + Prenol-45n teichoic acid-alanine substituted ⇌ glycerol teichoic acid (n=45), linked, D-ala substituted + Undecaprenyl phosphate  (cytosol)

5. UDP-N-acetylglucosamine:undecaprenylphosphate N-acetylglucosamine -1-phosphate transferase, EC 2.7.8.33
   UDP-N-acetyl-alpha-D-glucosamine(2-) + Undecaprenyl phosphate → UMP + Undecaprenyl diphospho N-acetyl-glucosamine  (cytosol)
   Genes: SAG0141_RS116080

6. Minor teichoic acid synthesis (n=30)
   Water + 30 UDP-N-acetyl-D-galactosamine(2-) + 30 UDPglucose ⇌ minor teichoic acid (acetylgalactosamine glucose phosphate, n=30) + 30 UDP + 30 UMP  (cytosol)

7. phospho-N-acetylmuramoyl-pentapeptide-transferase (gamma-glutamate), EC 2.7.8.13
   UDP-N-acetylmuramoyl-L-alanyl-gamma-D-glutamyl-L-lysyl-D-alanyl-D-alanine + Undecaprenyl phosphate → Undecaprenyl-diphospho-N-acetylmuramoyl-L-alanyl-gamma-D-glutamyl-L-lysyl-D-alanyl-D-alanine + UMP  (cytosol)
   Genes: SAG0141_RS119915 or WP_000480019.1

8. UDP-N-acetylglucosamine-N-acetylmuramyl-(pentapeptide)pyrophosphoryl-undecaprenol N-acetylglucosamine transferase, EC 2.4.1.227
   Undecaprenyl-diphospho-N-acetylmuramoyl-L-alanyl-gamma-D-glutamyl-L-lysyl-D-alanyl-D-alanine + UDP-N-acetyl-alpha-D-glucosamine(2-) → proton + Undecaprenyl-diphospho-N-acetylmuramoyl-(N-acetylglucosamine)-L-alanyl-gamma-D-glutamyl-L-lysyl-D-alanyl-D-alanine + UDP  (cytosol)
   Genes: WP_017647072.1 or SAG0141_RS111540

9. glutamine synthetase (uaaGgla), EC 6.3.1.2
   ATP + Ammonium + Undecaprenyl-diphospho-N-acetylmuramoyl-(N-acetylglucosamine)-L-alanyl-gamma-D-glutamyl-L-lysyl-D-alanyl-D-alanine → ADP + proton + hydrogenphosphate + Undecaprenyl-diphospho-N-acetylmuramoyl-(N-acetylglucosamine)-L-alanyl-D-isoglutaminyl-L-lysyl-D-alanyl-D-alanine  (cytosol)
   Genes: SAG0141_RS117230

10. phospho-N-acetylmuramoyl-pentapeptide-transferase (meso-2,6-diaminopimelate), EC 2.7.8.13
   Undecaprenyl phosphate + UDP-N-acetylmuramoyl-L-alanyl-D-glutamyl-meso-2,6-diaminopimeloyl-D-alanyl-D-alanine → Undecaprenyl-diphospho-N-acetylmuramoyl-L-alanyl-D-glutamyl-meso-2,6-diaminopimeloyl-D-alanyl-D-alanine + UMP  (cytosol)
   Genes: WP_000480019.1 or SAG0141_RS119915

11. UDP-N-acetylglucosamine-N-acetylmuramyl-(pentapeptide)pyrophosphoryl-undecaprenol N-acetylglucosamine transferase, EC 2.4.1.227
   UDP-N-acetyl-alpha-D-glucosamine(2-) + Undecaprenyl-diphospho-N-acetylmuramoyl-L-alanyl-D-glutamyl-meso-2,6-diaminopimeloyl-D-alanyl-D-alanine → proton + Undecaprenyl-diphospho-N-acetylmuramoyl-(N-acetylglucosamine)-L-ala-D-glu-meso-2,6-diaminopimeloyl-D-ala-D-ala + UDP  (cytosol)
   Genes: SAG0141_RS111540 or WP_017647072.1

12. glutamine synthetase (uaagmda), EC 6.3.1.2
   ATP + Ammonium + Undecaprenyl-diphospho-N-acetylmuramoyl-(N-acetylglucosamine)-L-ala-D-glu-meso-2,6-diaminopimeloyl-D-ala-D-ala → ADP + proton + hydrogenphosphate + Undecaprenyl-diphospho-N-acetylmuramoyl-(N-acetylglucosamine)-L-alanyl-D-glutaminyl-meso-2,6-diaminopimeloyl-D-alanyl-D-alanine  (cytosol)
   Genes: SAG0141_RS117230

13. Peptidoglycan subunit synthesis
   Peptidoglycan polymer (n-1 subunits) + proton + Undecaprenyl-diphospho-N-acetylmuramoyl-(N-acetylglucosamine)-L-ala-D-glu-meso-2,6-diaminopimeloyl-D-ala-D-ala → Peptidoglycan polymer (n subunits) + Carbon dioxide + Undecaprenyl diphosphate  (cytosol)
   Genes: SAG0141_RS119865 or SAG0141_RS120230 or SAG0141_RS114040

14. undecaprenyl-diphosphatase, EC 3.6.1.27
   Water + Undecaprenyl diphosphate → proton + hydrogenphosphate + Undecaprenyl phosphate  (cytosol)
   Genes: QOR44_RS00955 [WP_000905322.1] or SAG0141_RS116090

15. Teichoic acid glucose substituted export
   Peptidoglycan polymer (n-1 subunits) + Prenol-45n teichoic acid-glucose substituted ⇌ glycerol teichoic acid (n=45), linked, glucose substituted + Undecaprenyl phosphate  (cytosol)

16. Teichoic acid unsubstituted export
   Peptidoglycan polymer (n-1 subunits) + Prenol-45n teichoic acid ⇌ glycerol teichoic acid (n=45), linked, unsubstituted + Undecaprenyl phosphate  (cytosol)

17. Polyglycerol-phosphate alpha-glucosyltransferase
   Prenol-45n teichoic acid + 45 UDPglucose ⇌ 45 proton + Prenol-45n teichoic acid-glucose substituted + 45 UDP  (cytosol)

18. Ethanolamine ammonia-lyase, EC 4.3.1.7
   Ethanolamine → Acetaldehyde + Ammonium  (cytosol)
   Genes: purB [WP_000572893.1] or SAG0141_RS116945

19. glucosamine-1-phosphate N-acetyltransferase, EC 2.3.1.157
   Acetyl-CoA + D-Glucosamine 1-phosphate → N-Acetyl-D-glucosamine 1-phosphate + Coenzyme A + proton  (cytosol)
   Genes: 1154865.3.526_5_4.peg

20. glutamine synthetase (uaaAgld), EC 6.3.1.2
   ATP + Ammonium + Undecaprenyl-diphospho-N-acetylmuramoyl-(N-acetylglucosamine)-L-alanyl-D-glutamyl-L-lysyl-D-alanyl-D-alanine → ADP + proton + hydrogenphosphate + Undecaprenyl-diphospho-N-acetylmuramoyl-(N-acetylglucosamine)-L-alanyl-D-glutaminyl-L-lysyl-D-alanyl-D-alanine  (cytosol)
   Genes: SAG0141_RS117230

21. Hexadecanoyl(palmitoyl)-glycerol-3-phosphate O-acyltransferase
   Glycerol 3-phosphate + fa6coa,Iso-C16:0 CoA Isohexadecanoyl-CoA ⇌ 1-hexadecanoyl-sn-glycerol 3-phosphate + Coenzyme A  (cytosol)
   Genes: plsY [WP_001021320.1] or (SAG0141_RS114985 and SAG0141_RS116810)

22. isoheptadecanoyl-UDP-glucosyltransferase (monoglucosyl)
   1,2-Diisoheptadecanoyl-sn-glycerol + UDPglucose ⇌ proton + Monoglucosyl-1,2 diisoheptadecanoylglycerol + UDP  (cytosol)

23. isoheptadecanoyl-UDP-glucosyltransferase (diglucosyl)
   Monoglucosyl-1,2 diisoheptadecanoylglycerol + UDPglucose ⇌ Diglucosyl-1,2 diisoheptadecanoylglycerol + proton + UDP  (cytosol)

24. isoheptadecanoyl-lipoteichoic acid synthesis (n=24), linked, unsubstituted, EC 2.7.8.12
   24 CDPglycerol + Diglucosyl-1,2 diisoheptadecanoylglycerol ⇌ 24 CMP + 24 proton + Isoheptadecanoyllipoteichoic acid (n=24), linked, unsubstituted  (cytosol)

25. Isoheptadecanoyl-lipoteichoic acid synthesis n=24 linked glucose substituted
   Isoheptadecanoyllipoteichoic acid (n=24), linked, unsubstituted + 24 UDPglucose ⇌ 24 proton + Isoheptadecanoyllipoteichoic acid (n=24), linked, glucose substituted + 24 UDP  (cytosol)

26. Isoheptadecanoyl-lipoteichoic acid synthesis n=24 unlinked D-alanine substituted
   24 D-alanine + 24 ATP + Isoheptadecanoyllipoteichoic acid (n=24), linked, unsubstituted → 24 AMP + 24 Water + Isoheptadecanoyllipoteichoic acid (n=24), linked, D-alanine substituted + 24 Diphosphate  (cytosol)
   Genes: SAG0141_RS117350

27. isoheptadecanoyl-lipoteichoic acid synthesis (n=24), linked, N-acetylglucosamine substituted, EC 2.7.8.-
   Isoheptadecanoyllipoteichoic acid (n=24), linked, unsubstituted + 24 UDP-N-acetyl-alpha-D-glucosamine(2-) ⇌ 24 proton + Isoheptadecanoyllipoteichoic acid (n=24), linked, N-acetyl-D-glucosamine + 24 UDP  (cytosol)
   Genes: SAG0141_RS116080

28. phosphoglucosamine mutase, EC 5.4.2.10
   D-Glucosamine 1-phosphate ⇌ D-Glucosamine 6-phosphate  (cytosol)
   Genes: 1154865.3.1670_3.peg

29. Stearoyl-glycerol-3-phosphate O-acyltransferase
   Glycerol 3-phosphate + Stearoyl-CoA (n-C18:0CoA) → 1-octadecanoyl-sn-glycerol 3-phosphate + Coenzyme A  (cytosol)
   Genes: plsY [WP_001021320.1] or (SAG0141_RS116810 and SAG0141_RS114985)

30. Stearoyl-UDP-glucosyltransferase monoglucosyl
   1,2-Diacyl-sn-glycerol (dioctadecanoyl, n-C18:0) + UDPglucose → proton + Monoglucosyl-1,2 distearoylglycerol + UDP  (cytosol)

31. Stearoyl-UDP-glucosyltransferase diglucosyl
   Monoglucosyl-1,2 distearoylglycerol + UDPglucose → Diglucosyl-1,2 distearoylglycerol + proton + UDP  (cytosol)

32. stearoyl-lipoteichoic acid synthesis (n=24), linked, unsubstituted, EC 2.7.8.12
   24 CDPglycerol + Diglucosyl-1,2 distearoylglycerol ⇌ 24 CMP + 24 proton + Stearoyllipoteichoic acid (n=24), linked, unsubstituted  (cytosol)

33. Stearoyl-lipoteichoic acsd synthesis n=24 linked glucose substituted
   Stearoyllipoteichoic acid (n=24), linked, unsubstituted + 24 UDPglucose ⇌ 24 proton + Stearoyllipoteichoic acid (n=24), linked, glucose substituted + 24 UDP  (cytosol)

34. Stearoyl-lipoteichoic acid synthesis n=24 unlinked D-alanine substituted
   24 D-alanine + 24 ATP + Stearoyllipoteichoic acid (n=24), linked, unsubstituted → 24 AMP + 24 Water + 24 Diphosphate + Stearoyllipoteichoic acid (n=24), linked, D-alanine substituted  (cytosol)
   Genes: SAG0141_RS117350

35. stearoyl-lipoteichoic acid synthesis (n=24), linked, N-acetylglucosamine substituted, EC 2.7.8.-
   Stearoyllipoteichoic acid (n=24), linked, unsubstituted + 24 UDP-N-acetyl-alpha-D-glucosamine(2-) ⇌ 24 proton + Stearoyllipoteichoic acid (n=24), linked, N-acetyl-D-glucosamine + 24 UDP  (cytosol)
   Genes: SAG0141_RS116080

36. Tetradecanoyl-CoA(myristoyl)-glycerol-3-phosphate O-acyltransferase
   Glycerol 3-phosphate + Tetradecanoyl-CoA (n-C14:0CoA) ⇌ 1-tetradecanoyl-sn-glycerol 3-phosphate + Coenzyme A  (cytosol)
   Genes: plsY [WP_001021320.1] or (SAG0141_RS116810 and SAG0141_RS114985)

37. DTDP-4-Dehydrorhamnose 3, 5-Epimerase, EC 5.1.3.13
   dTDP-4-dehydro-6-deoxy-alpha-D-glucose(2-) → dTDP-4-dehydro-6-deoxy-L-mannose(2-)  (cytosol)
   Genes: QOR44_RS05985 [WP_000139156.1] or SAG0141_RS116745

38. anteisoheptadecanoyl-lipoteichoic acid synthesis (n=24), linked, unsubstituted, EC 2.7.8.12
   24 CDPglycerol + Diglucosyl-1,2 dianteisoheptadecanoylglycerol ⇌ Anteisoheptadecanoyllipoteichoic acid (n=24), linked, unsubstituted + 24 CMP + 24 proton  (cytosol)

39. Anteisoheptadecanoyl-lipoteichoic acid synthesis n=24 linked glucose substituted
   Anteisoheptadecanoyllipoteichoic acid (n=24), linked, unsubstituted + 24 UDPglucose ⇌ Anteisoheptadecanoyllipoteichoic acid (n=24), linked, glucose substituted + 24 proton + 24 UDP  (cytosol)

40. Anteisoheptadecanoyl-lipoteichoic acid synthesis n=24 unlinked D-alanine substituted
   Anteisoheptadecanoyllipoteichoic acid (n=24), linked, unsubstituted + 24 D-alanine + 24 ATP → Anteisoheptadecanoyllipoteichoic acid (n=24), linked, D-alanine substituted + 24 AMP + 24 Water + 24 Diphosphate  (cytosol)
   Genes: SAG0141_RS117350

41. anteisoheptadecanoyl-lipoteichoic acid synthesis (n=24), linked, N-acetylglucosamine substituted, EC 2.7.8.-
   Anteisoheptadecanoyllipoteichoic acid (n=24), linked, unsubstituted + 24 UDP-N-acetyl-alpha-D-glucosamine(2-) ⇌ Anteisoheptadecanoyllipoteichoic acid (n=24), linked, N-acetyl-D-glucosamine + 24 proton + 24 UDP  (cytosol)
   Genes: SAG0141_RS116080

42. Myristoyl-lipoteichoic acid synthesis n=24 unlinked D-alanine substituted
   24 D-alanine + 24 ATP + Myristoyllipoteichoic acid (n=24), linked, unsubstituted → 24 AMP + 24 Water + Myristoyllipoteichoic acid (n=24), linked, D-alanine substituted + 24 Diphosphate  (cytosol)
   Genes: SAG0141_RS117350

43. Palmitoyl-lipoteichoic acid synthesis n=24 unlinked D-alanine substituted
   24 D-alanine + 24 ATP + Palmitoyllipoteichoic acid (n=24), linked, unsubstituted → 24 AMP + 24 Water + Palmitoyllipoteichoic acid (n=24), linked, D-alanine substituted + 24 Diphosphate  (cytosol)
   Genes: SAG0141_RS117350

44. Anteisopentadecanoyl-lipoteichoic acid synthesis n=24 unlinked D-alanine substituted
   Anteisopentadecanoyllipoteichoic acid (n=24), linked, unsubstituted + 24 D-alanine + 24 ATP → Anteisopentadecanoyllipoteichoic acid (n=24), linked, D-alanine substituted + 24 AMP + 24 Water + 24 Diphosphate  (cytosol)
   Genes: SAG0141_RS117350

45. Isotetradecanoyl-lipoteichoic acid synthesis n=24 unlinked D-alanine substituted
   24 D-alanine + 24 ATP + Isotetradecanoyllipoteichoic acid (n=24), linked, unsubstituted → 24 AMP + 24 Water + Isotetradecanoyllipoteichoic acid (n=24), linked, D-alanine substituted + 24 Diphosphate  (cytosol)
   Genes: SAG0141_RS117350

46. Isopentadecanoyl-lipoteichoic acid synthesis n=24 unlinked D-alanine substituted
   24 D-alanine + 24 ATP + Isopentadecanoyllipoteichoic acid (n=24), linked, unsubstituted → 24 AMP + 24 Water + Isopentadecanoyllipoteichoic acid (n=24), linked, D-alanine substituted + 24 Diphosphate  (cytosol)
   Genes: SAG0141_RS117350

47. Isohexadecanoyl-lipoteichoic acid synthesis n=24 unlinked D-alanine substituted
   24 D-alanine + 24 ATP + Isohexadecanoyllipoteichoic acid (n=24), linked, unsubstituted → 24 AMP + 24 Water + Isohexadecanoyllipoteichoic acid (n=24), linked, D-alanine substituted + 24 Diphosphate  (cytosol)
   Genes: SAG0141_RS117350

48. myristoyl-lipoteichoic acid synthesis (n=24), linked, N-acetylglucosamine substituted, EC 2.7.8.-
   Myristoyllipoteichoic acid (n=24), linked, unsubstituted + 24 UDP-N-acetyl-alpha-D-glucosamine(2-) ⇌ 24 proton + Myristoyllipoteichoic acid (n=24), linked, N-acetyl-D-glucosamine + 24 UDP  (cytosol)
   Genes: SAG0141_RS116080

49. palmitoyl-lipoteichoic acid synthesis (n=24), linked, N-acetylglucosamine substituted, EC 2.7.8.-
   Palmitoyllipoteichoic acid (n=24), linked, unsubstituted + 24 UDP-N-acetyl-alpha-D-glucosamine(2-) ⇌ 24 proton + Palmitoyllipoteichoic acid (n=24), linked, N-acetyl-D-glucosamine + 24 UDP  (cytosol)
   Genes: SAG0141_RS116080

50. anteisopentadecanoyl-lipoteichoic acid synthesis (n=24), linked, N-acetylglucosamine substituted, EC 2.7.8.-
   Anteisopentadecanoyllipoteichoic acid (n=24), linked, unsubstituted + 24 UDP-N-acetyl-alpha-D-glucosamine(2-) ⇌ Anteisopentadecanoyllipoteichoic acid (n=24), linked, N-acetyl-D-glucosamine + 24 proton + 24 UDP  (cytosol)
   Genes: SAG0141_RS116080

51. isotetradecanoyl-lipoteichoic acid synthesis (n=24), linked, N-acetylglucosamine substituted, EC 2.7.8.-
   Isotetradecanoyllipoteichoic acid (n=24), linked, unsubstituted + 24 UDP-N-acetyl-alpha-D-glucosamine(2-) ⇌ 24 proton + Isotetradecanoyllipoteichoic acid (n=24), linked, N-acetyl-D-glucosamine + 24 UDP  (cytosol)
   Genes: SAG0141_RS116080

52. isopentadecanoyl-lipoteichoic acid synthesis (n=24), linked, N-acetylglucosamine substituted, EC 2.7.8.-
   Isopentadecanoyllipoteichoic acid (n=24), linked, unsubstituted + 24 UDP-N-acetyl-alpha-D-glucosamine(2-) ⇌ 24 proton + Isopentadecanoyllipoteichoic acid (n=24), linked, N-acetyl-D-glucosamine + 24 UDP  (cytosol)
   Genes: SAG0141_RS116080

53. isohexadecanoyl-lipoteichoic acid synthesis (n=24), linked, N-acetylglucosamine substituted, EC 2.7.8.-
   Isohexadecanoyllipoteichoic acid (n=24), linked, unsubstituted + 24 UDP-N-acetyl-alpha-D-glucosamine(2-) ⇌ 24 proton + Isohexadecanoyllipoteichoic acid (n=24), linked, N-acetyl-D-glucosamine + 24 UDP  (cytosol)
   Genes: SAG0141_RS116080

54. UDP-N-acetylenolpyruvoylglucosamine reductase, EC 1.1.1.158
   proton + Nicotinamide adenine dinucleotide phosphate - reduced + UDP-N-acetyl-3-O-(1-carboxyvinyl)-D-glucosamine → Nicotinamide adenine dinucleotide phosphate + UDP-N-acetylmuramate  (cytosol)
   Genes: murB [WP_000598027.1] or SAG0141_RS114465

55. UDP-N-acetylmuramoyl-L-alanine synthetase, EC 6.3.2.8
   L-alanine + ATP + UDP-N-acetylmuramate → ADP + proton + hydrogenphosphate + UDP-N-acetylmuramoyl-L-alanine  (cytosol)
   Genes: SAG0141_RS118335

56. UDP-N-acetylmuramoyl-L-alanyl-D-glutamate synthetase, EC 6.3.2.9
   ATP + D-Glutamate + UDP-N-acetylmuramoyl-L-alanine → ADP + proton + hydrogenphosphate + UDP-N-acetylmuramoyl-L-alanyl-D-glutamate  (cytosol)
   Genes: SAG0141_RS111535 or WP_017647071.1

57. UDP-N-acetylmuramoyl-L-alanyl-D-glutamate:L-lysine ligase
   ATP + L-lysine + UDP-N-acetylmuramoyl-L-alanyl-D-glutamate ⇌ ADP + proton + hydrogenphosphate + UDP-N-acetylmuramoyl-L-alanyl-alpha-D-glutamyl-L-lysine  (cytosol)
   Genes: QOR44_RS02240 [WP_000412414.1] or SAG0141_RS114110

58. UDP-N-acetylmuramoyl-L-alanyl-D-glutamyl-meso-2,6-diaminopimelate synthetase, EC 6.3.2.13
   meso-2,6-Diaminoheptanedioate + ATP + UDP-N-acetylmuramoyl-L-alanyl-D-glutamate → ADP + proton + hydrogenphosphate + UDP-N-acetylmuramoyl-L-alanyl-D-gamma-glutamyl-meso-2,6-diaminopimelate  (cytosol)

59. UDP-N-acetylmuramoyl-L-alanyl-D-glutamyl-meso-2,6-diaminopimeloyl-D-alanyl-D-alanine synthetase, EC 6.3.2.15
   D-Alanyl-D-alanine + ATP + UDP-N-acetylmuramoyl-L-alanyl-D-gamma-glutamyl-meso-2,6-diaminopimelate → ADP + proton + hydrogenphosphate + UDP-N-acetylmuramoyl-L-alanyl-D-glutamyl-meso-2,6-diaminopimeloyl-D-alanyl-D-alanine  (cytosol)

60. Undecaprenyl diphosphate synthase, EC 2.5.1.31
   Farnesyl diphosphate + 8 Isopentenyl diphosphate → 8 Diphosphate + Undecaprenyl diphosphate  (cytosol)
   Genes: SAG0141_RS117715

61. URFGTT, EC 2.1.1.-
   2-Octaprenyl-6-methoxy-1,4-benzoquinone + S-Adenosyl-L-methionine → 2-Octaprenyl-3-methyl-6-methoxy-1,4-benzoquinone + S-Adenosyl-L-homocysteine + proton  (cytosol)
   Genes: 1154865.3.2078_13.peg or 1154865.3.2080_13.peg

Genes: SAG0141_RS116080, SAG0141_RS117360, SAG0141_RS117350, dltC, SAG0141_RS117355, SAG0141_RS117365, QOR44_RS02240, SAG0141_RS114110, WP_000480019.1, SAG0141_RS119915, purB, SAG0141_RS116945, 1154865.3.526_5_4.peg, SAG0141_RS117230, plsY, SAG0141_RS114985, SAG0141_RS116810, SAG0141_RS119865, SAG0141_RS120230, SAG0141_RS114040, 1154865.3.1670_3.peg, QOR44_RS05985, SAG0141_RS116745, WP_017647072.1, SAG0141_RS111540, SAG0141_RS111535, WP_017647071.1, SAG0141_RS118335, murB, SAG0141_RS114465, QOR44_RS00955, SAG0141_RS116090, SAG0141_RS117715, 1154865.3.2078_13.peg, 1154865.3.2080_13.peg